Citric acid cycle in Enterococcus faecium E0333
Subsystem of AGORA2 Enterococcus faecium E0333, a genome-scale metabolic model of Enterococcus faecium E0333, version 2.01. It holds 7 reactions and 6 genes.

1. Malate Dehydrogenase, EC 1.1.1.299, 1.1.1.37
   L-malate + NAD+ <=> H+ + NADH + Oxaloacetate  (cytosol)
   Genes: 1138884.3.2472_38.peg or 1138884.3.373_38.peg

2. phosphoenolpyruvate carboxykinase, EC 4.1.1.49
   ATP + Oxaloacetate <=> ADP + CO2 + Phosphoenolpyruvate  (cytosol)
   Genes: OGG_RS11755

3. malic enzyme (NAD), EC 1.1.1.38
   L-malate + NAD+ => CO2 + NADH + Pyruvate  (cytosol)
   Genes: OGG_RS10815

4. fumarate reductase, EC 1.3.99.1
   Fumarate + Menaquinol 8 => Menaquinone 8 + Succinate  (cytosol)
   Genes: 1138884.3.1301_22.peg

5. succinate dehydrogenase, EC 1.3.5.2
   FAD + Succinate <=> FADH2 + Fumarate  (cytosol)
   Genes: OGG_RS12560

6. fumarate reductase, EC 1.3.99.1
   2-Demethylmenaquinol 8 + Fumarate => 2-Demethylmenaquinone 8 + Succinate  (cytosol)
   Genes: 1138884.3.1301_22.peg

7. fumarate reductase, EC 1.3.99.1
   Fumarate + Ubiquinol-8 => Ubiquinone-8 + Succinate  (cytosol)